Path2Models BMID000000141883: Atrazine degradation
Organism: Verminephrobacter eiseniae (strain EF01-2)
6 reactions and 11 genes.
The model assigns no subsystems; reactions are grouped by the KEGG pathway of their KEGG reaction, so a group may be only a fragment of its pathway. Arrows are two-way because the pipeline did not curate directions.

1. Urea amidohydrolase, EC 3.5.1.5
   2 H(+) + urea + H2O <-> CO(2) + 2 NH4(+)  (intracellular)
   Genes: ureC [Veis_1726] or VEIS_RS08415 [Veis_1727] or VEIS_RS08425 [Veis_1729] or MetaCyc_GHY5_1740_MONOMER or MetaCyc_GHY5_1741_MONOMER or MetaCyc_GHY5_1743_MONOMER

2. urea-1-carboxylate amidohydrolase, EC 3.5.1.54
   3 H(+) + urea-1-carboxylate + H2O <-> 2 CO(2) + 2 NH4(+)  (intracellular)
   Genes: atzF [Veis_0832] or MetaCyc_GHY5_372_MONOMER or MetaCyc_GHY5_4633_MONOMER

3. N-isopropylammelide isopropylaminohydrolase, EC 3.5.4.3, 3.5.99.4
   H(+) + H(+) + H2O + ammelide <-> cyanuric acid + NH4(+)  (intracellular)
   Genes: VEIS_RS02055 [Veis_0416]

4. N-Isopropylammelide isopropylaminohydrolase, EC 3.5.99.4
   H(+) + N-isopropylammelide + H2O <-> cyanuric acid + isopropylaminium  (intracellular)
   Genes: VEIS_RS02055 [Veis_0416]

5. Deisopropylhydroxyatrazine aminohydrolase, EC 3.5.99.-
   H(+) + H2O + 4-amino-6-(ethylamino)-1,3,5-triazin-2-ol <-> NH4(+) + N-ethylammelide  (intracellular)

6. R05572, EC 3.8.1.-
   H2O + deisopropylatrazine <-> H(+) + Cl(-) + 4-amino-6-(ethylamino)-1,3,5-triazin-2-ol  (intracellular)
   Genes: MetaCyc_GHY5_415_MONOMER